One subsystem of iYL1228 strain model KP12783, a genome-scale metabolic model of Klebsiella pneumoniae strain KP12783: 4 reactions and 2 genes.

1. Acetolactate decarboxylase, EC 4.1.1.5
   (S)-2-Acetolactate + H+ => R Acetoin C4H8O2 + CO2  (cytosol)
   Genes: KPN_02059

2. Acetoin dehydrogenase, EC 1.1.1.303
   R Acetoin C4H8O2 + NAD+ => Diacetyl C4H6O2 + H+ + NADH  (cytosol)
   Genes: KPN_02061

3. Acetoin dehydrogenase
   R Acetoin C4H8O2 + NADP+ => Diacetyl C4H6O2 + H+ + NADPH  (cytosol)
   Genes: KPN_02061

4. R R  butanediol dehydrogenase, EC 1.1.1.4
   R R 2 3 Butanediol C4H10O2 + NAD+ <=> R Acetoin C4H8O2 + H+ + NADH  (cytosol)

Subsystem: Butanoate Metabolism